Cholesterol metabolism in Erysipelotrichaceae bacterium 21 3
Subsystem of AGORA2 Erysipelotrichaceae bacterium 21 3, a genome-scale metabolic model of Erysipelotrichaceae bacterium 21 3, version 2.01. It holds 4 reactions and 3 genes.

1. Dimethylallyltranstransferase, EC 2.5.1.1
   Dimethylallyl diphosphate + Isopentenyl diphosphate → Geranyl diphosphate + Diphosphate  (cytosol)
   Genes: unknown gene and HMPREF0982_RS00390 and unknown genes
   Rhea 22411; KEGG R01658; MetaNetX MNXR97512

2. Geranyltranstransferase, EC 2.5.1.10
   Geranyl diphosphate + Isopentenyl diphosphate → Farnesyl diphosphate + Diphosphate  (cytosol)
   Genes: HMPREF0982_RS00390 and unknown genes
   Rhea 19364; KEGG R02003; MetaNetX MNXR99634

3. Farnesyltranstransferase, EC 2.5.1.29
   Farnesyl diphosphate + Isopentenyl diphosphate → 2-trans,6-trans,10-trans-geranylgeranyl diphosphate(3-) + Diphosphate  (cytosol)
   Genes: HMPREF0982_RS01745
   MetaNetX MNXR55435

4. Farnesyltranstransferase (Trans, Trans, Cis-Geranylgeranyl Diphosphate-Generating), EC 2.5.1.-
   Farnesyl diphosphate + Isopentenyl diphosphate → Diphosphate + trans,trans,cis-Geranylgeranyl diphosphate  (cytosol)
   Genes: HMPREF0982_RS00855
   MetaNetX MNXR99666

Genes: HMPREF0982_RS00390, HMPREF0982_RS01745, HMPREF0982_RS00855